One subsystem of cys_ana (SBRG/MetPath), a genome-scale metabolic model of Escherichia coli str. K-12 substr. MG1655: 22 reactions and 33 genes.

1. Enolase, EC 4.2.1.11
   D-Glycerate 2-phosphate <=> H2O + Phosphoenolpyruvate  (cytosol)
   Genes: eno [b2779]

2. Pyruvate kinase, EC 2.7.1.40
   ADP + H+ + Phosphoenolpyruvate => ATP + Pyruvate  (cytosol)
   Genes: pykA [b1854] or pykF [b1676]

3. Pyruvate dehydrogenase, EC 1.2.1, 1.2.1.51, 1.2.4.1
   Coenzyme A + Nicotinamide adenine dinucleotide + Pyruvate => Acetyl-CoA + CO2 + Nicotinamide adenine dinucleotide - reduced  (cytosol)
   Genes: aceE [b0114] and aceF [b0115] and lpd [b0116]

4. Phosphoenolpyruvate synthase, EC 2.7.9.2
   ATP + H2O + Pyruvate => AMP + 2 H+ + Phosphoenolpyruvate + Phosphate  (cytosol)
   Genes: ppsA [b1702]

5. Glucose-1-phosphatase, EC 3.1.3.10
   D-Glucose 1-phosphate + H2O => D-Glucose + Phosphate  (periplasm)
   Genes: agp [b1002]

6. Phosphoglycerate mutase, EC 5.4.2.1, 5.4.2.11, 5.4.2.12
   D-Glycerate 2-phosphate <=> 3-Phospho-D-glycerate  (cytosol)
   Genes: gpmM [b3612] or ytjC [b4395] or gpmA [b0755]

7. Phosphoglycerate kinase, EC 2.7.2.3
   3-Phospho-D-glycerate + ATP <=> 3-Phospho-D-glyceroyl phosphate + ADP  (cytosol)
   Genes: pgk [b2926]

8. Glyceraldehyde-3-phosphate dehydrogenase, EC 1.2.1.12, 1.2.1.59
   Glyceraldehyde 3-phosphate + Nicotinamide adenine dinucleotide + Phosphate <=> 3-Phospho-D-glyceroyl phosphate + H+ + Nicotinamide adenine dinucleotide - reduced  (cytosol)
   Genes: gapA [b1779]

9. Fructose 6-phosphate aldolase, EC 4.1.2
   D-Fructose 6-phosphate <=> Dihydroxyacetone + Glyceraldehyde 3-phosphate  (cytosol)
   Genes: fsaA [b0825] or fsaB [b3946]

10. Fructose-bisphosphate aldolase, EC 4.1.2.13
   D-Fructose 1,6-bisphosphate <=> Dihydroxyacetone phosphate + Glyceraldehyde 3-phosphate  (cytosol)
   Genes: fbaB [b2097] or ydjI [b1773] or fbaA [b2925]

11. Triose-phosphate isomerase, EC 5.3.1.1
   Dihydroxyacetone phosphate <=> Glyceraldehyde 3-phosphate  (cytosol)
   Genes: tpiA [b3919]

12. Fructose-bisphosphatase, EC 3.1.3.11
   D-Fructose 1,6-bisphosphate + H2O => D-Fructose 6-phosphate + Phosphate  (cytosol)
   Genes: glpX [b3925] or fbp [b4232] or yggF [b2930]

13. Phosphofructokinase, EC 2.7.1.11
   ATP + D-Fructose 6-phosphate => ADP + D-Fructose 1,6-bisphosphate + H+  (cytosol)
   Genes: pfkA [b3916] or pfkB [b1723]

14. Glucose-6-phosphate isomerase, EC 5.3.1.9
   D-Glucose 6-phosphate <=> D-Fructose 6-phosphate  (cytosol)
   Genes: pgi [b4025]

15. Glucose-6-phosphate phosphatase, EC 3.1.3.58, 3.1.3.9
   D-Glucose 6-phosphate + H2O => D-Glucose + Phosphate  (cytosol)
   Genes: ybiV [b0822]

16. Hexokinase (D-glucose:ATP), EC 2.7.1.1, 2.7.1.2
   ATP + D-Glucose => ADP + D-Glucose 6-phosphate + H+  (cytosol)
   Genes: glk [b2388]

17. 1,4-alpha-glucan branching enzyme (glycogen -> bglycogen), EC 2.4.1.18
   Glycogen => Branching glycogen  (cytosol)
   Genes: glgB [b3432]

18. Glycogen phosphorylase, EC 2.4.1.1
   Branching glycogen + Phosphate => D-Glucose 1-phosphate  (cytosol)
   Genes: malP [b3417] or glgP [b3428]

19. Glucose-1-phosphate adenylyltransferase, EC 2.7.7.27
   ATP + D-Glucose 1-phosphate + H+ => ADPglucose + Diphosphate  (cytosol)
   Genes: glgC [b3430]

20. Glycogen synthase (ADPGlc), EC 2.4.1.21
   ADPglucose => ADP + Glycogen + H+  (cytosol)
   Genes: glgA [b3429]

21. Glycogen phosphorylase
   Glycogen + Phosphate => D-Glucose 1-phosphate  (cytosol)
   Genes: glgP [b3428] or malP [b3417]

22. Glycogen debranching enzyme (bglycogen -> glycogen), EC 2.4.1.18
   Branching glycogen => Glycogen  (cytosol)
   Genes: glgX [b3431]

Genes: eno, fsaA, fsaB, fbaB, ydjI, fbaA, glpX, fbp, yggF, agp, ybiV, gapA, glgB, glgP, malP, glgA, glgX, glgC, glk, aceE, aceF, lpd, pfkA, pfkB, pgi, pgk, gpmM, ytjC, gpmA, ppsA, pykA, pykF, tpiA

Subsystem: Glycolysis/Gluconeogenesis